One subsystem of Generated by homology with MetaCyc database (JunGeng/Microbiota-D3), a genome-scale metabolic model of an organism or community that the file does not name: 7 reactions and 6 genes.

- GTP + 3 H2O => 2,5-diamino-6-(5-phospho-D-ribosylamino)pyrimidin-4(3H)-one + formate + diphosphate + 2 H+ in the system. GTP cyclohydrolase II (EC 3.5.4.25), encoded by WP_004844979.1.
- D-ribulose 5-phosphate => 1-deoxy-L-glycero-tetrulose 4-phosphate + formate + H+ in the system. 3,4-dihydroxy-2-butanone-4-phosphate synthase;3,4-dihydroxy-2-butanone 4-phosphate synthase;3,4 dihydroxy-2-butanone-4-phosphate synthase (EC 4.1.99.12), encoded by WP_004844979.1.
- 5-amino-6-(D-ribitylamino)uracil + 1-deoxy-L-glycero-tetrulose 4-phosphate => 6,7-dimethyl-8-(1-D-ribityl)lumazine + H+ + phosphate + 2 H2O in the system. 6,7-dimethyl-8-ribityllumazine synthase (EC 2.5.1.78), encoded by WP_004844980.1.
- 2 6,7-dimethyl-8-(1-D-ribityl)lumazine + H+ => 5-amino-6-(D-ribitylamino)uracil + riboflavin in the system. riboflavine synthetase;riboflavin synthase;riboflaving synthase (EC 2.5.1.9), encoded by WP_004844978.1.
- ATP + riboflavin => ADP + FMN + H+ in the system. riboflavin kinase (EC 2.7.1.26), encoded by WP_004845150.1.
- ATP + FMN + H+ => FAD + diphosphate in the system. FAD synthetase;FMN adenylyltransferase (EC 2.7.7.2), encoded by WP_004845150.1.
- 5-amino-6-(5-phospho-D-ribitylamino)uracil + H2O => 5-amino-6-(D-ribitylamino)uracil + phosphate in the system. 5-amino-6-(5-phospho-D-ribitylamino)uracil phosphatase (EC 3.1.3.104), encoded by WP_004844909.1 or WP_009243397.1.

Subsystem: flavin biosynthesis III (fungi)